One subsystem of Path2Models BMID000000142207, a genome-scale metabolic model of Anabaena sp. 90: 6 reactions and 4 genes.
The model assigns no subsystems; reactions are grouped by the KEGG pathway of their KEGG reaction, so a group may be only a fragment of its pathway. Arrows are two-way because the pipeline did not curate directions.

1. R07771, EC 2.7.7.63
   AMP + a [lipoyl-carrier protein] N6-lipoyl-L-lysine <-> lipoyl-AMP(1-) + apoprotein  (intracellular)
   Genes: ANA_C10595
   KEGG R07771

2. ATP:lipoate adenylyltransferase, EC 2.7.7.63
   H(+) + lipoate + ATP <-> diphosphate(3-) + lipoyl-AMP(1-)  (intracellular)
   Genes: ANA_C10595
   KEGG R07770

3. lipoyl-[acp]:protein N6-lipoyltransferase, EC 2.3.1.181
   holo-[acyl-carrier protein] + a [lipoyl-carrier protein] N6-lipoyl-L-lysine <-> Lipoyl-[acp] + apoprotein  (intracellular)
   Genes: ANA_C12658
   KEGG R07769

4. octanoyl-[acp]:sulfur sulfurtransferase, EC 2.8.1.8
   2 5'-deoxyadenosine + 2 L-methionine zwitterion + Lipoyl-[acp] <-> 2 S-adenosyl-L-methionine + 2 a sulfur acceptor + octanoyl-[acyl-carrier protein]  (intracellular)
   Genes: ANA_C12373 or ANA_C13643
   KEGG R07768

5. protein N6-(octanoyl)lysine:sulfur sulfurtransferase, EC 2.8.1.8
   2 5'-deoxyadenosine + 2 L-methionine zwitterion + a [lipoyl-carrier protein] N6-lipoyl-L-lysine <-> 2 S-adenosyl-L-methionine + Protein N6-(octanoyl)lysine + 2 a sulfur acceptor  (intracellular)
   Genes: ANA_C12373 or ANA_C13643
   KEGG R07767

6. octanoyl-[acp]:protein N6-octanoyltransferase, EC 2.3.1.181
   apoprotein + octanoyl-[acyl-carrier protein] <-> Protein N6-(octanoyl)lysine + holo-[acyl-carrier protein]  (intracellular)
   Genes: ANA_C12658
   KEGG R07766

Subsystem: Lipoic acid metabolism